Aminobenzoate degradation in Gardnerella vaginalis 0288E
Subsystem of 698952.3 (emmamglass/bacterialvaginosis_interactions), a genome-scale metabolic model of Gardnerella vaginalis 0288E. It holds 4 reactions and 4 genes.
The model file names no subsystems; reactions are grouped by the subsystem or pathway that their identifiers have in BiGG, VMH, KEGG or MetaCyc, so a group may be only a fragment of its pathway.
Identifiers like phr:C6569_00880 are KEGG genes, often of other species, which seem to stand in for this genome's matching genes.

reaction | equation | compartment | EC | gene rule | PMID
rxn03969_c: vanillin:NAD oxidoreductase | Vanillin + H2O + NAD ⇌ Vanillate + NADH + 2 H+ | cytosol | 1.2.1.67 | phr:C6569_00880 | -
rxn03869_c: Acylamide aminohydrolase | Benzamide + H2O → NH3 + Benzoate | cytosol | 3.5.1.4 | lagg:B0E33_10030 or vei:Veis_0353 | -
rxn31962_c: nitrosobenzene:NADP+ oxidoreductase | Nitrobenzol + NADPH + H+ ⇌ Nitrosobenzene + H2O + NADP | cytosol | 1.7.1.- | ag:AAK26512 | -
rxn32220_c: hydroxylaminobenzene:NADP+ oxidoreductase | NADPH + H+ + Nitrosobenzene ⇌ N-Hydroxyarylamine + NADP | cytosol | 1.7.1.- | ag:AAK26512 | -

Genes: phr:C6569_00880, lagg:B0E33_10030, vei:Veis_0353, ag:AAK26512